iSG676_cb (TrinhLab/ctherm-gem): Glutamate metabolism
Organism: an organism or community that the file does not name
4 reactions and 14 genes.
The model file names no subsystems; reactions are grouped by the subsystem or pathway that their identifiers have in BiGG, VMH, KEGG or MetaCyc, so a group may be only a fragment of its pathway.

1. Glutamate synthase (NADPH), EC 1.4.1.13
   2-Oxoglutarate + L-Glutamine + H+ + NADPH -> 2 L-Glutamate + NADP+  (cytosol)
   Genes: CLO1313_RS10305 or CLO1313_RS10290 or gltA

2. Glutamate dehydrogenase (NADP), EC 1.4.1.13, 1.4.1.3, 1.4.1.4
   L-Glutamate + H2O + NADP+ <-> 2-Oxoglutarate + H+ + NADPH + Ammonia  (cytosol)
   Genes: CLO1313_RS09335 or CLO1313_RS07420 or CLO1313_RS08370 or gltA

3. Glutamine synthetase, EC 6.3.1.2
   ATP + L-Glutamate + Ammonia -> ADP + L-Glutamine + H+ + Phosphate  (cytosol)
   Genes: CLO1313_RS06875 or CLO1313_RS11700 or CLO1313_RS10315 or glnA

4. Glutamyl-tRNA(Gln) amidotransferase, EC 6.3.5.7
   ATP + L-Glutamine + L-Glutamyl-tRNA(Gln) + H2O -> ADP + L-Glutaminyl-tRNA(Gln) + L-Glutamate + H+ + Phosphate  (cytosol)
   Genes: CLO1313_RS06015 or CLO1313_RS11710 or CLO1313_RS06020 or CLO1313_RS11705